Cardiolipin Biosynthesis CL(15:0/i-16:0/23:0/23:0) (SMP0205231)

Organism: Homo sapiens
Category: Metabolite Pathway / Metabolic

Description
Cardiolipin (CL) is an important component of the inner mitochondrial membrane where it constitutes about 20% of the total lipid composition. It is essential for the optimal function of numerous enzymes that are involved in mitochondrial energy metabolism (Wikipedia). Cardiolipin biosynthesis occurs mainly in the mitochondria, but there also exists an alternative synthesis route for CDP-diacylglycerol that takes place in the endoplasmic reticulum. This second route may supplement this pathway. All membrane-localized enzymes are coloured dark green in the image. First, dihydroxyacetone phosphate (or glycerone phosphate) from glycolysis is used by the cytosolic enzyme glycerol-3-phosphate dehydrogenase [NAD(+)] to synthesize sn-glycerol 3-phosphate. Second, the mitochondrial outer membrane enzyme glycerol-3-phosphate acyltransferase esterifies an acyl-group to the sn-1 position of sn-glycerol 3-phosphate to form 1-acyl-sn-glycerol 3-phosphate (lysophosphatidic acid or LPA). Third, the enzyme 1-acyl-sn-glycerol-3-phosphate acyltransferase converts LPA into phosphatidic acid (PA or 1,2-diacyl-sn-glycerol 3-phosphate) by esterifying an acyl-group to the sn-2 position of the glycerol backbone. PA is then transferred to the inner mitochondrial membrane to continue cardiolipin synthesis. Fourth, magnesium-dependent phosphatidate cytidylyltransferase catalyzes the conversion of PA into CDP-diacylglycerol. Fifth, CDP-diacylglycerol--glycerol-3-phosphate 3-phosphatidyltransferase synthesizes phosphatidylglycerophosphate (PGP). Sixth, phosphatidylglycerophosphatase and protein-tyrosine phosphatase dephosphorylates PGP to form phosphatidylglycerol (PG). Last, cardiolipin synthase catalyzes the synthesis of cardiolipin by transferring a phosphatidyl group from a second CDP-diacylglycerol to PG. It requires a divalent metal cation cofactor.

References
PMID 16678169, PMID 21173190, PMID 22409430, PMID 18238778, PMID 24549054, PMID 7772607, PMID 14702039, PMID 17974005